One subsystem of allOutput (diCenzo-GC/S_meliloti_pSymA_swapping), a genome-scale metabolic model of an organism or community that the file does not name: 6 reactions and 4 genes.
The model file names no subsystems; reactions are grouped by the subsystem or pathway that their identifiers have in BiGG, VMH, KEGG or MetaCyc, so a group may be only a fragment of its pathway.

reaction | equation | compartment | EC | gene rule | PMID
Undecaprenyl-diphosphate phosphohydrolase | H2O + Bactoprenyl diphosphate -> H+ + Phosphate + Undecaprenylphosphate | cytosol | 3.6.1.27 | smc00408 or (smc00408) | -
UDPMurAc(oyl-L-Ala-D-gamma-Glu-L-Lys-D-Ala-D-Ala):undecaprenyl- | Undecaprenylphosphate + UDPMurAc(oyl-L-Ala-D-gamma-Glu-L-Lys-D-Ala-D-Ala) <-> UMP + MurAc(oyl-L-Ala-D-gamma-Glu-L-Lys-D-Ala-D-Ala)-diphospho- undecaprenol | cytosol | 2.7.8.13 | smc01863 or (smc01863) | -
UDPMurAc(oyl-L-Ala-D-gamma-Glu-L-Lys-D-Ala-D-Ala):undecaprenyl- | Undecaprenylphosphate + UDP-N-acetylmuramoyl-L-alanyl-D-glutamyl-6-carboxy-L-lysyl-D-alanyl- D-alanine <-> UMP + Undecaprenyl-diphospho-N-acetylmuramoyl-L-alanyl-D-glutamyl-meso-2-6-diaminopimeloyl-D-alanyl-D-alanine | cytosol | 2.7.8.13 | smc01863 or (smc01863) | -
UDP-N-acetylglucosamine-N-acetylmuramyl-(pentapeptide)pyrophosphoryl-undecaprenol N-acetylglucosamine transferase | UDP-N-acetylglucosamine + Undecaprenyl-diphospho-N-acetylmuramoyl-L-alanyl-D-glutamyl-meso-2-6-diaminopimeloyl-D-alanyl-D-alanine <-> UDP + Undecaprenyl-diphospho-N-acetylmuramoyl--N-acetylglucosamine-L-ala-D-glu-meso-2-6-diaminopimeloyl-D-ala-D-ala | cytosol | 2.4.1.227 | smc01866 or (smc01866) | -
UDP-N-acetylglucosamine-N-acetylmuramyl-(pentapeptide)pyrophosphoryl-undecaprenol N-acetylglucosamine transferase | UDP-N-acetylglucosamine + MurAc(oyl-L-Ala-D-gamma-Glu-L-Lys-D-Ala-D-Ala)-diphospho- undecaprenol <-> UDP + Undecaprenyl-diphospho-N-acetylmuramoyl-(N-acetylglucosamine)-L-alanyl-gamma-D-glutamyl-L-lysyl-D-alanyl-D-alanine | cytosol | 2.4.1.227 | smc01866 or (smc01866) | -
Undecaprenyl-diphospho-N-acetylmuramoyl-(N-acetylglucosamine)- | NH3 + ATP + Undecaprenyl-diphospho-N-acetylmuramoyl-(N-acetylglucosamine)-L-alanyl-gamma-D-glutamyl-L-lysyl-D-alanyl-D-alanine -> H+ + Phosphate + ADP + Undecaprenyl-diphospho-N-acetylmuramoyl-(N-acetylglucosamine)-L-alanyl-D-isoglutaminyl-L-lysyl-D-alanyl-D-alanine | cytosol | 6.3.5.- | smc00948 or (smc00948) | -

Genes: smc00948, smc01866, smc00408, smc01863

Subsystem: Peptidoglycan biosynthesis